One subsystem of filtered-Reactions.tbl (DriesClose/Validation-PaRMMoSaHN), a genome-scale metabolic model of an organism or community that the file does not name: 50 reactions and 6 genes.

1. Dodecanoyl-[acyl-carrier protein]:malonyl-CoA C-acyltransferase(decarboxylating, oxoacyl- and enoyl-reducing), EC 1.3.1.9
   H+ + NADH + (2E)-Dodecenoyl-[acp] => NAD + Dodecanoyl-ACP  (cytosol)
   Genes: KDHFCO_02875 or KDHFCO_09475
   KEGG R04724; MetaNetX MNXR109080

2. dodecanoyl-[acyl-carrier-protein]:malonyl-[acyl-carrier-protein] C-acyltransferase (decarboxylating), EC 2.3.1.180
   H+ + Dodecanoyl-ACP + Malonyl-acyl-carrierprotein- => CO2 + 3-oxotetradecanoyl-acp + ACP  (cytosol)
   Genes: KDHFCO_09245 or KDHFCO_09265 or KDHFCO_09475
   KEGG R04726; MetaNetX MNXR109082

3. (3R)-3-Hydroxybutanoyl-[acyl-carrier-protein] hydro-lyase, EC 4.2.1.59, 4.2.1.58, 4.2.1.60, 4.2.1.61
   (R)-3-Hydroxybutanoyl-[acyl-carrier protein] => H2O + But-2-enoyl-[acyl-carrier protein]  (cytosol)
   Genes: KDHFCO_02870 or KDHFCO_09235
   KEGG R04428; MetaNetX MNXR94886

4. Butyryl-[acyl-carrier protein]:malonyl-CoA C-acyltransferase(decarboxylating, oxoacyl- and enoyl-reducing), EC 1.3.1.9
   H+ + NADH + But-2-enoyl-[acyl-carrier protein] => NAD + Butyryl-ACP  (cytosol)
   Genes: KDHFCO_02875 or KDHFCO_09475
   KEGG R04429; MetaNetX MNXR108883

5. butyryl-[acyl-carrier protein]:malonyl-[acyl-carrier-protein] C-acyltransferase (decarboxylating), EC 2.3.1.180
   H+ + Butyryl-ACP + Malonyl-acyl-carrierprotein- => CO2 + 3-Oxohexanoyl-[acp] + ACP  (cytosol)
   Genes: KDHFCO_09245 or KDHFCO_09265 or KDHFCO_09475
   KEGG R04952; MetaNetX MNXR109245

6. 3-hydroxyacyl-[acyl-carrier-protein] dehydratase (n-C4:0), EC 4.2.1.59, 4.2.1.58, 4.2.1.60, 4.2.1.61
   (R)-3-Hydroxyacyl-[acyl-carrier protein] <=> H2O + But-2-enoyl-[acyl-carrier protein]  (cytosol)
   Genes: KDHFCO_02870 or KDHFCO_09235

7. (3R)-3-Hydroxybutanoyl-[acyl-carrier-protein] hydro-lyase, EC 4.2.1.59, 4.2.1.58, 4.2.1.60, 4.2.1.61
   D-3-Hydroxyhexanoyl-[acp] <=> H2O + (2E)-Hexenoyl-[acp]  (cytosol)
   Genes: KDHFCO_02870 or KDHFCO_09235 or KDHFCO_09475
   KEGG R04954; MetaNetX MNXR94887

8. Hexanoyl-[acyl-carrier protein]:malonyl-CoA C-acyltransferase(decarboxylating, oxoacyl- and enoyl-reducing), EC 1.3.1.9
   H+ + NADH + (2E)-Hexenoyl-[acp] => NAD + Hexanoyl-ACP  (cytosol)
   Genes: KDHFCO_02875 or KDHFCO_09475
   KEGG R04955; MetaNetX MNXR109246

9. hexanoyl-[acyl-carrier protein]:malonyl-[acyl-carrier-protein] C-acyltransferase (decarboxylating), EC 2.3.1.180
   H+ + Hexanoyl-ACP + Malonyl-acyl-carrierprotein- => CO2 + 3-oxooctanoyl-acp + ACP  (cytosol)
   Genes: KDHFCO_09245 or KDHFCO_09265 or KDHFCO_09475
   KEGG R04957; MetaNetX MNXR109248

10. Hexanoyl-[acyl-carrier protein]:oxoacyl- and enoyl-reducing and thioester-hydrolysing), EC 1.3.1.10, 1.3.1.104, 1.3.1.39
   H+ + NADPH + (2E)-Hexenoyl-[acp] => NADP + Hexanoyl-ACP  (cytosol)
   Genes: KDHFCO_02875 or KDHFCO_09475
   KEGG R04956; MetaNetX MNXR109247

11. (3R)-3-Hydroxypalmitoyl-[acyl-carrier-protein] hydro-lyase, EC 4.2.1.59, 4.2.1.58, 4.2.1.60, 4.2.1.61
   R-3-hydroxypalmitoyl-acyl-carrierprotein- <=> H2O + (2E)-Hexadecenoyl-[acp]  (cytosol)
   Genes: KDHFCO_02870 or KDHFCO_09235 or KDHFCO_09475
   KEGG R04544; MetaNetX MNXR94881

12. Hexadecanoyl-[acyl-carrier protein]:malonyl-CoA C-acyltransferase(decarboxylating, oxoacyl- and enoyl-reducing), EC 1.3.1.9
   H+ + NADH + (2E)-Hexadecenoyl-[acp] => NAD + hexadecanoyl-acp  (cytosol)
   Genes: KDHFCO_02875 or KDHFCO_09475
   KEGG R04969; MetaNetX MNXR109258

13. trans hexadecenoyl-[acp] reductase, EC 1.3.1.9
   H+ + NADH + (2E)-Hexadecenoyl-[acp] => NAD + Palmitoyl-ACP  (cytosol)
   Genes: KDHFCO_02875

14. 3-oxoacyl-[acyl-carrier-protein] synthase (n-C18:0), EC 2.3.1.179, 2.3.1.41
   H+ + Malonyl-acyl-carrierprotein- + Palmitoyl-ACP => CO2 + ACP + 3-Oxooctadecanoyl-[acyl-carrier protein]  (cytosol)
   Genes: KDHFCO_09245

15. trans hexadecenoyl-[acp] reductase (NADPH, B-specific), EC 1.3.1.10, 1.3.1.104, 1.3.1.39
   H+ + NADPH + (2E)-Hexadecenoyl-[acp] <=> NADP + Palmitoyl-ACP  (cytosol)
   Genes: KDHFCO_02875

16. (3R)-3-Hydroxybutanoyl-[acyl-carrier-protein] hydro-lyase, EC 4.2.1.59, 4.2.1.58, 4.2.1.60, 4.2.1.61
   (R)-3-Hydroxydecanoyl-[acyl-carrier protein] <=> H2O + (2E)-Decenoyl-[acp]  (cytosol)
   Genes: KDHFCO_02870 or KDHFCO_09235 or KDHFCO_09475
   KEGG R04535; MetaNetX MNXR94876

17. Decanoyl-[acyl-carrier protein]:malonyl-CoA C-acyltransferase(decarboxylating, oxoacyl- and enoyl-reducing), EC 1.3.1.9
   H+ + NADH + (2E)-Decenoyl-[acp] => NAD + Decanoyl-ACP  (cytosol)
   Genes: KDHFCO_02875 or KDHFCO_09475
   KEGG R04961; MetaNetX MNXR109252

18. Decanoyl-[acyl-carrier protein]:malonyl-[acyl-carrier-protein] C-acyltransferase (decarboxylating), EC 2.3.1.180
   H+ + Decanoyl-ACP + Malonyl-acyl-carrierprotein- => CO2 + 3-oxododecanoyl-acp + ACP  (cytosol)
   Genes: KDHFCO_09245 or KDHFCO_09265 or KDHFCO_09475
   KEGG R04963; MetaNetX MNXR109254

19. (3R)-3-Hydroxybutanoyl-[acyl-carrier-protein] hydro-lyase, EC 4.2.1.59, 4.2.1.58, 4.2.1.60, 4.2.1.61
   (R)-3-Hydroxyoctanoyl-[acyl-carrier protein] => H2O + (2E)-Octenoyl-[acp]  (cytosol)
   Genes: KDHFCO_02870 or KDHFCO_09235 or KDHFCO_09475
   KEGG R04537; MetaNetX MNXR94888

20. Octanoyl-[acyl-carrier protein]:malonyl-CoA C-acyltransferase(decarboxylating, oxoacyl- and enoyl-reducing), EC 1.3.1.9
   H+ + NADH + (2E)-Octenoyl-[acp] => NAD + Octanoyl-ACP  (cytosol)
   Genes: KDHFCO_02875 or KDHFCO_09475
   KEGG R04958; MetaNetX MNXR109249

21. Octanoyl-[acyl-carrier protein]:malonyl-[acyl-carrier-protein] C-acyltransferase (decarboxylating), EC 2.3.1.180
   H+ + Octanoyl-ACP + Malonyl-acyl-carrierprotein- => CO2 + 3-oxodecanoyl-acp + ACP  (cytosol)
   Genes: KDHFCO_09245 or KDHFCO_09265 or KDHFCO_09475
   KEGG R04960; MetaNetX MNXR109251

22. Octanoyl-[acyl-carrier protein]:malonyl-CoA C-acyltransferase(decarboxylating, oxoacyl- and enoyl-reducing and thioester-hydrolysing), EC 1.3.1.10, 1.3.1.104, 1.3.1.39
   H+ + NADPH + (2E)-Octenoyl-[acp] => NADP + Octanoyl-ACP  (cytosol)
   Genes: KDHFCO_02875 or KDHFCO_09475
   KEGG R04959; MetaNetX MNXR109250

23. (3R)-3-Hydroxypalmitoyl-[acyl-carrier-protein] hydro-lyase, EC 4.2.1.59, 4.2.1.58, 4.2.1.60, 4.2.1.61
   HMA <=> H2O + (2E)-Tetradecenoyl-[acp]  (cytosol)
   Genes: KDHFCO_02870 or KDHFCO_09235 or KDHFCO_09475
   KEGG R04568; MetaNetX MNXR94879

24. Tetradecanoyl-[acyl-carrier protein]:malonyl-CoA C-acyltransferase(decarboxylating, oxoacyl- and enoyl-reducing), EC 1.3.1.9
   H+ + NADH + (2E)-Tetradecenoyl-[acp] => NAD + Myristoyl-ACP  (cytosol)
   Genes: KDHFCO_02875 or KDHFCO_09475
   KEGG R04966; MetaNetX MNXR109255

25. Tetradecanoyl-[acyl-carrier protein]:malonyl-[acyl-carrier-protein] C-acyltransferase (decarboxylating), EC 2.3.1.180
   H+ + Myristoyl-ACP + Malonyl-acyl-carrierprotein- => CO2 + 3-oxohexadecanoyl-acp + ACP  (cytosol)
   Genes: KDHFCO_09245 or KDHFCO_09265 or KDHFCO_09475
   KEGG R04968; MetaNetX MNXR109257

26. Dodecanoyl-[acyl-carrier protein]: malonyl-CoA C-acyltransferase(decarboxylating, oxoacyl- and enoyl-reducing and thioester-hydrolysing), EC 1.3.1.10, 1.3.1.104, 1.3.1.39
   H+ + NADPH + (2E)-Dodecenoyl-[acp] => NADP + Dodecanoyl-ACP  (cytosol)
   Genes: KDHFCO_02875 or KDHFCO_09475
   KEGG R04725; MetaNetX MNXR109081

27. acyl-[acyl-carrier-protein]:NAD+ oxidoreductase, EC 1.3.1.9
   H+ + NADH + trans-2,3-Dehydroacyl-[acyl-carrier protein] => NAD + Acyl-[acyl-carrier protein]  (cytosol)
   Genes: KDHFCO_02875
   KEGG R01403; MetaNetX MNXR106970

28. Acyl-[acyl-carrier protein]:NADP+ oxidoreductase (A-specific), EC 1.3.1.10, 1.3.1.104, 1.3.1.39
   H+ + NADPH + trans-2,3-Dehydroacyl-[acyl-carrier protein] => NADP + Acyl-[acyl-carrier protein]  (cytosol)
   Genes: KDHFCO_02875
   KEGG R01404; MetaNetX MNXR106971

29. (3R)-3-Hydroxypalmitoyl-[acyl-carrier protein] hydro-lyase, EC 4.2.1.59, 4.2.1.58, 4.2.1.60, 4.2.1.61
   R-3-hydroxypalmitoyl-acyl-carrierprotein- <=> H2O + 2-Hexadecenoyl-[acyl-carrier protein]  (cytosol)
   Genes: KDHFCO_02870 or KDHFCO_09235

30. rxn07579, EC 1.3.1.9
   H+ + NADH + (2E)-Octadecenoyl-[acp] => NAD + Stearoyl-[acyl-carrier protein]  (cytosol)
   Genes: KDHFCO_02875
   KEGG R07765; MetaNetX MNXR111353

31. 3-hydroxyacyl-[acyl-carrier-protein] dehydratase (n-C12:1), EC 4.2.1.59, 4.2.1.58, 4.2.1.60, 4.2.1.61
   (R)-3-hydroxy-cis-dodec-5-enoyl-[acyl-carrier protein] => H2O + trans-3-cis-5-dodecenoyl-[acyl-carrier protein]  (cytosol)
   Genes: KDHFCO_02870 or KDHFCO_09235

32. enoyl-[acyl-carrier-protein] reductase (NADH) (n-C12:1), EC 1.3.1.9
   H+ + NADH + trans-3-cis-5-dodecenoyl-[acyl-carrier protein] <=> NAD + cis-dodec-5-enoyl-[acyl-carrier protein]  (cytosol)
   Genes: KDHFCO_02875

33. 3-oxoacyl-[acyl-carrier-protein] synthase (n-C14:1), EC 2.3.1.179, 2.3.1.41
   H+ + Malonyl-acyl-carrierprotein- + cis-dodec-5-enoyl-[acyl-carrier protein] => CO2 + ACP + 3-oxo-cis-myristol-7-eoyl-[acyl-carrier protein]  (cytosol)
   Genes: KDHFCO_09245

34. 3-hydroxyacyl-[acyl-carrier-protein] dehydratase (n-C14:1), EC 4.2.1.59, 4.2.1.58, 4.2.1.60, 4.2.1.61
   (R)-3-hydroxy-cis-myristol-7-eoyl-[acyl-carrier protein] => H2O + trans-3-cis-7-myristoleoyl-[acyl-carrier protein]  (cytosol)
   Genes: KDHFCO_02870 or KDHFCO_09235

35. enoyl-[acyl-carrier-protein] reductase (NADH) (n-C14:1), EC 1.3.1.9
   H+ + NADH + trans-3-cis-7-myristoleoyl-[acyl-carrier protein] <=> NAD + Tetradecenoyl-ACP  (cytosol)
   Genes: KDHFCO_02875

36. 3-oxoacyl-[acyl-carrier-protein] synthase (n-C16:1), EC 2.3.1.179, 2.3.1.41
   H+ + Malonyl-acyl-carrierprotein- + Tetradecenoyl-ACP => CO2 + ACP + 3-oxo-cis-palm-9-eoyl-[acyl-carrier protein]  (cytosol)
   Genes: KDHFCO_09245

37. 3-hydroxyacyl-[acyl-carrier-protein] dehydratase (n-C16:1), EC 4.2.1.59, 4.2.1.58, 4.2.1.60, 4.2.1.61
   (R)-3-hydroxy-cis-palm-9-eoyl-[acyl-carrier protein] => H2O + trans-3-cis-9-palmitoleoyl-[acyl-carrier protein]  (cytosol)
   Genes: KDHFCO_02870 or KDHFCO_09235

38. enoyl-[acyl-carrier-protein] reductase (NADH) (n-C16:1), EC 1.3.1.9
   H+ + NADH + trans-3-cis-9-palmitoleoyl-[acyl-carrier protein] <=> NAD + Hexadecenoyl-ACP  (cytosol)
   Genes: KDHFCO_02875

39. 3-oxoacyl-[acyl-carrier-protein] synthase (n-C18:1), EC 2.3.1.179, 2.3.1.41
   H+ + Malonyl-acyl-carrierprotein- + Hexadecenoyl-ACP => CO2 + ACP + 3-oxo-cis-vacc-11-enoyl-[acyl-carrier protein]  (cytosol)
   Genes: KDHFCO_09245

40. 3-hydroxyacyl-[acyl-carrier-protein] dehydratase (n-C18:0), EC 4.2.1.59, 4.2.1.58, 4.2.1.60, 4.2.1.61
   R-3-Hydroxyoctadecanoyl-acyl-carrierprotein- => H2O + trans-octadec-2-enoyl-[acyl-carrier protein]  (cytosol)
   Genes: KDHFCO_02870 or KDHFCO_09235
   KEGG R07764; MetaNetX MNXR94883

41. 3-hydroxyacyl-[acyl-carrier-protein] dehydratase (n-C18:1), EC 4.2.1.59, 4.2.1.58, 4.2.1.60, 4.2.1.61
   (R)-3-hydroxy-cis-vacc-11-enoyl-[acyl-carrier protein] => H2O + trans-3-cis-11-vacceoyl-[acyl-carrier protein]  (cytosol)
   Genes: KDHFCO_02870 or KDHFCO_09235

42. enoyl-[acyl-carrier-protein] reductase (NADH) (n-C18:1), EC 1.3.1.9
   H+ + NADH + trans-3-cis-11-vacceoyl-[acyl-carrier protein] <=> NAD + Octadecenoyl-ACP  (cytosol)
   Genes: KDHFCO_02875

43. 3-oxoacyl-[acyl-carrier-protein] synthase (n-C12:1), EC 2.3.1.179, 2.3.1.41
   H+ + Malonyl-acyl-carrierprotein- + cis-dec-3-enoyl-[acyl-carrier protein] => CO2 + ACP + 3-oxo-cis-dodec-5-enoyl-[acyl-carrier protein]  (cytosol)
   Genes: KDHFCO_09245

44. b-ketoacyl synthetase (Iso-C14:0), EC 2.3.1.179, 2.3.1.41
   12 H+ + 8 NADPH + 4 Malonyl-acyl-carrierprotein- + Iso-C6:0 ACP => 4 H2O + 4 CO2 + 8 NADP + 4 ACP + Iso-C14:0 ACP  (cytosol)
   Genes: KDHFCO_09245

45. b-ketoacyl synthetase (Iso-C15:0), EC 2.3.1.179, 2.3.1.41
   12 H+ + 8 NADPH + 4 Malonyl-acyl-carrierprotein- + Iso-C7:0 ACP => 4 H2O + 4 CO2 + 8 NADP + 4 ACP + iso-C15:0 ACP  (cytosol)
   Genes: KDHFCO_09245

46. b-ketoacyl synthetase (C15:0), EC 2.3.1.179, 2.3.1.41
   15 H+ + 10 NADPH + 5 Malonyl-acyl-carrierprotein- + Fatty Acid (n-C5:0 ACP) => 5 H2O + 5 CO2 + 10 NADP + 5 ACP + pentadecanoyl-ACP (n-C15:0ACP)  (cytosol)
   Genes: KDHFCO_09245

47. b-ketoacyl synthetase (Iso-C16:0), EC 2.3.1.179, 2.3.1.41
   15 H+ + 10 NADPH + 5 Malonyl-acyl-carrierprotein- + Iso-C6:0 ACP => 5 H2O + 5 CO2 + 10 NADP + 5 ACP + Iso-C16:0 ACP  (cytosol)
   Genes: KDHFCO_09245

48. b-ketoacyl synthetase (C17:0), EC 2.3.1.179, 2.3.1.41
   18 H+ + 12 NADPH + 6 Malonyl-acyl-carrierprotein- + Fatty Acid (n-C5:0 ACP) => 6 H2O + 6 CO2 + 12 NADP + 6 ACP + heptadecanoyl-ACP (n-C17:0ACP)  (cytosol)
   Genes: KDHFCO_09245

49. MALONYL-ACPDECARBOX-RXN, EC 2.3.1.179, 2.3.1.41
   H+ + Malonyl-acyl-carrierprotein- => CO2 + Acetyl-ACP  (cytosol)
   Genes: KDHFCO_09245

50. Acyl-[acyl-carrier-protein]:malonyl-[acyl-carrier-protein] C-acyltransferase (decarboxylating), EC 2.3.1.180
   H+ + Malonyl-acyl-carrierprotein- + Acetyl-ACP => CO2 + Acetoacetyl-ACP + ACP  (cytosol)
   Genes: KDHFCO_09245 or KDHFCO_09265 or KDHFCO_09475
   KEGG R04355; MetaNetX MNXR100912

Subsystem: fatty acid elongation -- saturated